EC_HMR_wBiomass (SysBioChalmers/EnzymeConstrained_humanModels): Transport (part 24 of 102)
Organism: Homo sapiens
22879 reactions.
The model file names no subsystems; reactions are grouped by the subsystem or pathway that their identifiers have in BiGG, VMH, KEGG or MetaCyc, so a group may be only a fragment of its pathway.

5432. (No2) (HMR_2994No2)
   4.59137e-06 prot_Q96GR2 [peroxisome] + pmet_HMR_2994 [endoplasmic reticulum] → ATP [endoplasmic reticulum] + CoA [endoplasmic reticulum] + dihomo-gamma-linolenate [endoplasmic reticulum]

5433. (No3) (HMR_2994No3)
   4.59137e-06 prot_O95573 [peroxisome] + pmet_HMR_2994 [endoplasmic reticulum] → ATP [endoplasmic reticulum] + CoA [endoplasmic reticulum] + dihomo-gamma-linolenate [endoplasmic reticulum]

5434. (No4) (HMR_2994No4)
   4.59137e-06 prot_Q5FVE4 [peroxisome] + pmet_HMR_2994 [endoplasmic reticulum] → ATP [endoplasmic reticulum] + CoA [endoplasmic reticulum] + dihomo-gamma-linolenate [endoplasmic reticulum]

5435. (No5) (HMR_2994No5)
   4.59137e-06 prot_O14975 [peroxisome] + pmet_HMR_2994 [endoplasmic reticulum] → ATP [endoplasmic reticulum] + CoA [endoplasmic reticulum] + dihomo-gamma-linolenate [endoplasmic reticulum]

5436. (No6) (HMR_2994No6)
   4.59137e-06 prot_P33121 [peroxisome] + pmet_HMR_2994 [endoplasmic reticulum] → ATP [endoplasmic reticulum] + CoA [endoplasmic reticulum] + dihomo-gamma-linolenate [endoplasmic reticulum]

5437. (No7) (HMR_2994No7)
   4.59137e-06 prot_Q9UKU0 [peroxisome] + pmet_HMR_2994 [endoplasmic reticulum] → ATP [endoplasmic reticulum] + CoA [endoplasmic reticulum] + dihomo-gamma-linolenate [endoplasmic reticulum]

5438. (No8) (HMR_2994No8)
   4.59137e-06 prot_Q9ULC5 [peroxisome] + pmet_HMR_2994 [endoplasmic reticulum] → ATP [endoplasmic reticulum] + CoA [endoplasmic reticulum] + dihomo-gamma-linolenate [endoplasmic reticulum]

5439. (No1) (HMR_2996No1)
   4.59137e-06 prot_O60488 [peroxisome] + pmet_HMR_2996 [endoplasmic reticulum] → arachidonate [endoplasmic reticulum] + ATP [endoplasmic reticulum] + CoA [endoplasmic reticulum]

5440. (No1) (HMR_1033No1)
   arachidonate [endoplasmic reticulum] + O2 [endoplasmic reticulum] + 5.55556e-05 prot_P18054 [peroxisome] → 12(S)-HPETE [endoplasmic reticulum]

5441. (No1) (HMR_1039No1)
   12(S)-HPETE [endoplasmic reticulum] + 2 GSH [endoplasmic reticulum] + 5.55556e-05 prot_P18054 [peroxisome] → 12(S)-HETE [endoplasmic reticulum] + GSSG [endoplasmic reticulum] + H2O [endoplasmic reticulum]

5442. (No1) (HMR_1077No1)
   12(S)-HETE [endoplasmic reticulum] + 2 H+ [endoplasmic reticulum] + O2 [endoplasmic reticulum] + 0.0335886 prot_P09917 [peroxisome] → H2O [endoplasmic reticulum] + leukotriene B4 [endoplasmic reticulum]

5443. (No1) (HMR_8554No1)
   arachidonate [endoplasmic reticulum] + H+ [endoplasmic reticulum] + NADPH [endoplasmic reticulum] + O2 [endoplasmic reticulum] + 2.17865e-05 prot_P24903 [peroxisome] → 12-hydroxy-arachidonate [endoplasmic reticulum] + H2O [endoplasmic reticulum] + NADP+ [endoplasmic reticulum]

5444. (No1) (HMR_8555No1)
   arachidonate [endoplasmic reticulum] + H+ [endoplasmic reticulum] + NADPH [endoplasmic reticulum] + O2 [endoplasmic reticulum] + 2.17865e-05 prot_P98187 [peroxisome] → 18-hydroxy-arachidonate [endoplasmic reticulum] + H2O [endoplasmic reticulum] + NADP+ [endoplasmic reticulum]

5445. (No1) (HMR_8556No1)
   arachidonate [endoplasmic reticulum] + H+ [endoplasmic reticulum] + NADPH [endoplasmic reticulum] + O2 [endoplasmic reticulum] + 2.17865e-05 prot_Q9HCS2 [peroxisome] → 10-HETE [endoplasmic reticulum] + H2O [endoplasmic reticulum] + NADP+ [endoplasmic reticulum]

5446. (No2) (HMR_2996No2)
   4.59137e-06 prot_Q96GR2 [peroxisome] + pmet_HMR_2996 [endoplasmic reticulum] → arachidonate [endoplasmic reticulum] + ATP [endoplasmic reticulum] + CoA [endoplasmic reticulum]

5447. (No3) (HMR_2996No3)
   4.59137e-06 prot_O95573 [peroxisome] + pmet_HMR_2996 [endoplasmic reticulum] → arachidonate [endoplasmic reticulum] + ATP [endoplasmic reticulum] + CoA [endoplasmic reticulum]

5448. (No4) (HMR_2996No4)
   4.59137e-06 prot_Q5FVE4 [peroxisome] + pmet_HMR_2996 [endoplasmic reticulum] → arachidonate [endoplasmic reticulum] + ATP [endoplasmic reticulum] + CoA [endoplasmic reticulum]

5449. (No5) (HMR_2996No5)
   4.59137e-06 prot_O14975 [peroxisome] + pmet_HMR_2996 [endoplasmic reticulum] → arachidonate [endoplasmic reticulum] + ATP [endoplasmic reticulum] + CoA [endoplasmic reticulum]

5450. (No6) (HMR_2996No6)
   4.59137e-06 prot_P33121 [peroxisome] + pmet_HMR_2996 [endoplasmic reticulum] → arachidonate [endoplasmic reticulum] + ATP [endoplasmic reticulum] + CoA [endoplasmic reticulum]

5451. (No7) (HMR_2996No7)
   4.59137e-06 prot_Q9UKU0 [peroxisome] + pmet_HMR_2996 [endoplasmic reticulum] → arachidonate [endoplasmic reticulum] + ATP [endoplasmic reticulum] + CoA [endoplasmic reticulum]

5452. (No8) (HMR_2996No8)
   4.59137e-06 prot_Q9ULC5 [peroxisome] + pmet_HMR_2996 [endoplasmic reticulum] → arachidonate [endoplasmic reticulum] + ATP [endoplasmic reticulum] + CoA [endoplasmic reticulum]

5453. (No1) (HMR_2998No1)
   4.59137e-06 prot_O60488 [peroxisome] + pmet_HMR_2998 [endoplasmic reticulum] → adrenic acid [endoplasmic reticulum] + ATP [endoplasmic reticulum] + CoA [endoplasmic reticulum]

5454. (No2) (HMR_2998No2)
   4.59137e-06 prot_Q96GR2 [peroxisome] + pmet_HMR_2998 [endoplasmic reticulum] → adrenic acid [endoplasmic reticulum] + ATP [endoplasmic reticulum] + CoA [endoplasmic reticulum]

5455. (No3) (HMR_2998No3)
   4.59137e-06 prot_O95573 [peroxisome] + pmet_HMR_2998 [endoplasmic reticulum] → adrenic acid [endoplasmic reticulum] + ATP [endoplasmic reticulum] + CoA [endoplasmic reticulum]

5456. (No4) (HMR_2998No4)
   4.59137e-06 prot_Q5FVE4 [peroxisome] + pmet_HMR_2998 [endoplasmic reticulum] → adrenic acid [endoplasmic reticulum] + ATP [endoplasmic reticulum] + CoA [endoplasmic reticulum]

5457. (No5) (HMR_2998No5)
   4.59137e-06 prot_O14975 [peroxisome] + pmet_HMR_2998 [endoplasmic reticulum] → adrenic acid [endoplasmic reticulum] + ATP [endoplasmic reticulum] + CoA [endoplasmic reticulum]

5458. (No6) (HMR_2998No6)
   4.59137e-06 prot_P33121 [peroxisome] + pmet_HMR_2998 [endoplasmic reticulum] → adrenic acid [endoplasmic reticulum] + ATP [endoplasmic reticulum] + CoA [endoplasmic reticulum]

5459. (No7) (HMR_2998No7)
   4.59137e-06 prot_Q9UKU0 [peroxisome] + pmet_HMR_2998 [endoplasmic reticulum] → adrenic acid [endoplasmic reticulum] + ATP [endoplasmic reticulum] + CoA [endoplasmic reticulum]

5460. (No8) (HMR_2998No8)
   4.59137e-06 prot_Q9ULC5 [peroxisome] + pmet_HMR_2998 [endoplasmic reticulum] → adrenic acid [endoplasmic reticulum] + ATP [endoplasmic reticulum] + CoA [endoplasmic reticulum]

5461. (No1) (HMR_2999No1)
   4.59137e-06 prot_O60488 [peroxisome] + pmet_HMR_2999 [endoplasmic reticulum] → (9Z,12Z,15Z,18Z)-tetracosatetraenoyl-CoA [endoplasmic reticulum] + AMP [endoplasmic reticulum] + PPi [endoplasmic reticulum]

5462. (No2) (HMR_2999No2)
   4.59137e-06 prot_Q96GR2 [peroxisome] + pmet_HMR_2999 [endoplasmic reticulum] → (9Z,12Z,15Z,18Z)-tetracosatetraenoyl-CoA [endoplasmic reticulum] + AMP [endoplasmic reticulum] + PPi [endoplasmic reticulum]

5463. (No3) (HMR_2999No3)
   4.59137e-06 prot_O95573 [peroxisome] + pmet_HMR_2999 [endoplasmic reticulum] → (9Z,12Z,15Z,18Z)-tetracosatetraenoyl-CoA [endoplasmic reticulum] + AMP [endoplasmic reticulum] + PPi [endoplasmic reticulum]

5464. (No4) (HMR_2999No4)
   4.59137e-06 prot_Q5FVE4 [peroxisome] + pmet_HMR_2999 [endoplasmic reticulum] → (9Z,12Z,15Z,18Z)-tetracosatetraenoyl-CoA [endoplasmic reticulum] + AMP [endoplasmic reticulum] + PPi [endoplasmic reticulum]

5465. (No5) (HMR_2999No5)
   4.59137e-06 prot_O14975 [peroxisome] + pmet_HMR_2999 [endoplasmic reticulum] → (9Z,12Z,15Z,18Z)-tetracosatetraenoyl-CoA [endoplasmic reticulum] + AMP [endoplasmic reticulum] + PPi [endoplasmic reticulum]

5466. (No6) (HMR_2999No6)
   4.59137e-06 prot_P33121 [peroxisome] + pmet_HMR_2999 [endoplasmic reticulum] → (9Z,12Z,15Z,18Z)-tetracosatetraenoyl-CoA [endoplasmic reticulum] + AMP [endoplasmic reticulum] + PPi [endoplasmic reticulum]

5467. (No7) (HMR_2999No7)
   4.59137e-06 prot_Q9UKU0 [peroxisome] + pmet_HMR_2999 [endoplasmic reticulum] → (9Z,12Z,15Z,18Z)-tetracosatetraenoyl-CoA [endoplasmic reticulum] + AMP [endoplasmic reticulum] + PPi [endoplasmic reticulum]

5468. (No8) (HMR_2999No8)
   4.59137e-06 prot_Q9ULC5 [peroxisome] + pmet_HMR_2999 [endoplasmic reticulum] → (9Z,12Z,15Z,18Z)-tetracosatetraenoyl-CoA [endoplasmic reticulum] + AMP [endoplasmic reticulum] + PPi [endoplasmic reticulum]

5469. (No1) (HMR_3000No1)
   4.59137e-06 prot_O60488 [peroxisome] + pmet_HMR_3000 [endoplasmic reticulum] → (6Z,9Z,12Z,15Z,18Z)-tetracosapentaenoyl-CoA [endoplasmic reticulum] + AMP [endoplasmic reticulum] + PPi [endoplasmic reticulum]

5470. (No2) (HMR_3000No2)
   4.59137e-06 prot_Q96GR2 [peroxisome] + pmet_HMR_3000 [endoplasmic reticulum] → (6Z,9Z,12Z,15Z,18Z)-tetracosapentaenoyl-CoA [endoplasmic reticulum] + AMP [endoplasmic reticulum] + PPi [endoplasmic reticulum]

5471. (No3) (HMR_3000No3)
   4.59137e-06 prot_O95573 [peroxisome] + pmet_HMR_3000 [endoplasmic reticulum] → (6Z,9Z,12Z,15Z,18Z)-tetracosapentaenoyl-CoA [endoplasmic reticulum] + AMP [endoplasmic reticulum] + PPi [endoplasmic reticulum]

5472. (No4) (HMR_3000No4)
   4.59137e-06 prot_Q5FVE4 [peroxisome] + pmet_HMR_3000 [endoplasmic reticulum] → (6Z,9Z,12Z,15Z,18Z)-tetracosapentaenoyl-CoA [endoplasmic reticulum] + AMP [endoplasmic reticulum] + PPi [endoplasmic reticulum]

5473. (No5) (HMR_3000No5)
   4.59137e-06 prot_O14975 [peroxisome] + pmet_HMR_3000 [endoplasmic reticulum] → (6Z,9Z,12Z,15Z,18Z)-tetracosapentaenoyl-CoA [endoplasmic reticulum] + AMP [endoplasmic reticulum] + PPi [endoplasmic reticulum]

5474. (No6) (HMR_3000No6)
   4.59137e-06 prot_P33121 [peroxisome] + pmet_HMR_3000 [endoplasmic reticulum] → (6Z,9Z,12Z,15Z,18Z)-tetracosapentaenoyl-CoA [endoplasmic reticulum] + AMP [endoplasmic reticulum] + PPi [endoplasmic reticulum]

5475. (No7) (HMR_3000No7)
   4.59137e-06 prot_Q9UKU0 [peroxisome] + pmet_HMR_3000 [endoplasmic reticulum] → (6Z,9Z,12Z,15Z,18Z)-tetracosapentaenoyl-CoA [endoplasmic reticulum] + AMP [endoplasmic reticulum] + PPi [endoplasmic reticulum]

5476. (No8) (HMR_3000No8)
   4.59137e-06 prot_Q9ULC5 [peroxisome] + pmet_HMR_3000 [endoplasmic reticulum] → (6Z,9Z,12Z,15Z,18Z)-tetracosapentaenoyl-CoA [endoplasmic reticulum] + AMP [endoplasmic reticulum] + PPi [endoplasmic reticulum]

5477. (No1) (HMR_3001No1)
   4.59137e-06 prot_O60488 [peroxisome] + pmet_HMR_3001 [endoplasmic reticulum] → (4Z,7Z,10Z,13Z,16Z)-docosapentaenoyl-CoA [endoplasmic reticulum] + AMP [endoplasmic reticulum] + PPi [endoplasmic reticulum]

5478. (No2) (HMR_3001No2)
   4.59137e-06 prot_Q96GR2 [peroxisome] + pmet_HMR_3001 [endoplasmic reticulum] → (4Z,7Z,10Z,13Z,16Z)-docosapentaenoyl-CoA [endoplasmic reticulum] + AMP [endoplasmic reticulum] + PPi [endoplasmic reticulum]

5479. (No3) (HMR_3001No3)
   4.59137e-06 prot_O95573 [peroxisome] + pmet_HMR_3001 [endoplasmic reticulum] → (4Z,7Z,10Z,13Z,16Z)-docosapentaenoyl-CoA [endoplasmic reticulum] + AMP [endoplasmic reticulum] + PPi [endoplasmic reticulum]

5480. (No4) (HMR_3001No4)
   4.59137e-06 prot_Q5FVE4 [peroxisome] + pmet_HMR_3001 [endoplasmic reticulum] → (4Z,7Z,10Z,13Z,16Z)-docosapentaenoyl-CoA [endoplasmic reticulum] + AMP [endoplasmic reticulum] + PPi [endoplasmic reticulum]

5481. (No5) (HMR_3001No5)
   4.59137e-06 prot_O14975 [peroxisome] + pmet_HMR_3001 [endoplasmic reticulum] → (4Z,7Z,10Z,13Z,16Z)-docosapentaenoyl-CoA [endoplasmic reticulum] + AMP [endoplasmic reticulum] + PPi [endoplasmic reticulum]

5482. (No6) (HMR_3001No6)
   4.59137e-06 prot_P33121 [peroxisome] + pmet_HMR_3001 [endoplasmic reticulum] → (4Z,7Z,10Z,13Z,16Z)-docosapentaenoyl-CoA [endoplasmic reticulum] + AMP [endoplasmic reticulum] + PPi [endoplasmic reticulum]

5483. (No7) (HMR_3001No7)
   4.59137e-06 prot_Q9UKU0 [peroxisome] + pmet_HMR_3001 [endoplasmic reticulum] → (4Z,7Z,10Z,13Z,16Z)-docosapentaenoyl-CoA [endoplasmic reticulum] + AMP [endoplasmic reticulum] + PPi [endoplasmic reticulum]

5484. (No8) (HMR_3001No8)
   4.59137e-06 prot_Q9ULC5 [peroxisome] + pmet_HMR_3001 [endoplasmic reticulum] → (4Z,7Z,10Z,13Z,16Z)-docosapentaenoyl-CoA [endoplasmic reticulum] + AMP [endoplasmic reticulum] + PPi [endoplasmic reticulum]

5485. (No1) (HMR_3002No1)
   4.59137e-06 prot_O60488 [peroxisome] + pmet_HMR_3002 [endoplasmic reticulum] → (11Z,14Z)-eicosadienoyl-CoA [endoplasmic reticulum] + AMP [endoplasmic reticulum] + PPi [endoplasmic reticulum]

5486. (No2) (HMR_3002No2)
   4.59137e-06 prot_Q96GR2 [peroxisome] + pmet_HMR_3002 [endoplasmic reticulum] → (11Z,14Z)-eicosadienoyl-CoA [endoplasmic reticulum] + AMP [endoplasmic reticulum] + PPi [endoplasmic reticulum]

5487. (No3) (HMR_3002No3)
   4.59137e-06 prot_O95573 [peroxisome] + pmet_HMR_3002 [endoplasmic reticulum] → (11Z,14Z)-eicosadienoyl-CoA [endoplasmic reticulum] + AMP [endoplasmic reticulum] + PPi [endoplasmic reticulum]

5488. (No4) (HMR_3002No4)
   4.59137e-06 prot_Q5FVE4 [peroxisome] + pmet_HMR_3002 [endoplasmic reticulum] → (11Z,14Z)-eicosadienoyl-CoA [endoplasmic reticulum] + AMP [endoplasmic reticulum] + PPi [endoplasmic reticulum]

5489. (No5) (HMR_3002No5)
   4.59137e-06 prot_O14975 [peroxisome] + pmet_HMR_3002 [endoplasmic reticulum] → (11Z,14Z)-eicosadienoyl-CoA [endoplasmic reticulum] + AMP [endoplasmic reticulum] + PPi [endoplasmic reticulum]

5490. (No6) (HMR_3002No6)
   4.59137e-06 prot_P33121 [peroxisome] + pmet_HMR_3002 [endoplasmic reticulum] → (11Z,14Z)-eicosadienoyl-CoA [endoplasmic reticulum] + AMP [endoplasmic reticulum] + PPi [endoplasmic reticulum]

5491. (No7) (HMR_3002No7)
   4.59137e-06 prot_Q9UKU0 [peroxisome] + pmet_HMR_3002 [endoplasmic reticulum] → (11Z,14Z)-eicosadienoyl-CoA [endoplasmic reticulum] + AMP [endoplasmic reticulum] + PPi [endoplasmic reticulum]

5492. (No8) (HMR_3002No8)
   4.59137e-06 prot_Q9ULC5 [peroxisome] + pmet_HMR_3002 [endoplasmic reticulum] → (11Z,14Z)-eicosadienoyl-CoA [endoplasmic reticulum] + AMP [endoplasmic reticulum] + PPi [endoplasmic reticulum]

5493. (No1) (HMR_3003No1)
   4.59137e-06 prot_O60488 [peroxisome] + pmet_HMR_3003 [endoplasmic reticulum] → (13Z,16Z)-docosadienoyl-CoA [endoplasmic reticulum] + AMP [endoplasmic reticulum] + PPi [endoplasmic reticulum]

5494. (No2) (HMR_3003No2)
   4.59137e-06 prot_Q96GR2 [peroxisome] + pmet_HMR_3003 [endoplasmic reticulum] → (13Z,16Z)-docosadienoyl-CoA [endoplasmic reticulum] + AMP [endoplasmic reticulum] + PPi [endoplasmic reticulum]

5495. (No3) (HMR_3003No3)
   4.59137e-06 prot_O95573 [peroxisome] + pmet_HMR_3003 [endoplasmic reticulum] → (13Z,16Z)-docosadienoyl-CoA [endoplasmic reticulum] + AMP [endoplasmic reticulum] + PPi [endoplasmic reticulum]

5496. (No4) (HMR_3003No4)
   4.59137e-06 prot_Q5FVE4 [peroxisome] + pmet_HMR_3003 [endoplasmic reticulum] → (13Z,16Z)-docosadienoyl-CoA [endoplasmic reticulum] + AMP [endoplasmic reticulum] + PPi [endoplasmic reticulum]

5497. (No5) (HMR_3003No5)
   4.59137e-06 prot_O14975 [peroxisome] + pmet_HMR_3003 [endoplasmic reticulum] → (13Z,16Z)-docosadienoyl-CoA [endoplasmic reticulum] + AMP [endoplasmic reticulum] + PPi [endoplasmic reticulum]

5498. (No6) (HMR_3003No6)
   4.59137e-06 prot_P33121 [peroxisome] + pmet_HMR_3003 [endoplasmic reticulum] → (13Z,16Z)-docosadienoyl-CoA [endoplasmic reticulum] + AMP [endoplasmic reticulum] + PPi [endoplasmic reticulum]

5499. (No7) (HMR_3003No7)
   4.59137e-06 prot_Q9UKU0 [peroxisome] + pmet_HMR_3003 [endoplasmic reticulum] → (13Z,16Z)-docosadienoyl-CoA [endoplasmic reticulum] + AMP [endoplasmic reticulum] + PPi [endoplasmic reticulum]

5500. (No8) (HMR_3003No8)
   4.59137e-06 prot_Q9ULC5 [peroxisome] + pmet_HMR_3003 [endoplasmic reticulum] → (13Z,16Z)-docosadienoyl-CoA [endoplasmic reticulum] + AMP [endoplasmic reticulum] + PPi [endoplasmic reticulum]

5501. (No1) (HMR_2152No1)
   pmet_HMR_2152 [cytosol] + 5.04134e-07 prot_Q9NWU1 [peroxisome] → [ACP] [cytosol] + acetoacetyl-[ACP] [cytosol] + CO2 [cytosol]

5502. (No1) (HMR_2227No1)
   [ACP] [cytosol] + propanoyl-CoA [cytosol] + 7.80275e-06 prot_P49327 [peroxisome] → CoA [cytosol] + propanoyl-[ACP] [cytosol]

5503. (No1) (HMR_2228No1)
   malonyl-[ACP] [cytosol] + propanoyl-[ACP] [cytosol] + 7.80275e-06 prot_P49327 [peroxisome] → [ACP] [cytosol] + 3-oxopentanoyl-[ACP] [cytosol] + CO2 [cytosol]

5504. (No1) (HMR_2229No1)
   3-oxopentanoyl-[ACP] [cytosol] + H+ [cytosol] + NADPH [cytosol] + 7.80275e-06 prot_P49327 [peroxisome] → 3-hydroxypentanoyl-[ACP] [cytosol] + NADP+ [cytosol]

5505. (No1) (HMR_2230No1)
   3-hydroxypentanoyl-[ACP] [cytosol] + 7.80275e-06 prot_P49327 [peroxisome] → (2E)-pentenoyl-[ACP] [cytosol] + H2O [cytosol]

5506. (No1) (HMR_2231No1)
   (2E)-pentenoyl-[ACP] [cytosol] + H+ [cytosol] + NADPH [cytosol] + 7.80275e-06 prot_P49327 [peroxisome] → NADP+ [cytosol] + pentanoyl-[ACP] [cytosol]

5507. (No1) (HMR_2232No1)
   malonyl-[ACP] [cytosol] + pentanoyl-[ACP] [cytosol] + 7.80275e-06 prot_P49327 [peroxisome] → [ACP] [cytosol] + 3-oxoheptanoyl-[ACP] [cytosol] + CO2 [cytosol]

5508. (No1) (HMR_2233No1)
   3-oxoheptanoyl-[ACP] [cytosol] + H+ [cytosol] + NADPH [cytosol] + 7.80275e-06 prot_P49327 [peroxisome] → 3-hydroxyheptanoyl-[ACP] [cytosol] + NADP+ [cytosol]

5509. (No1) (HMR_2234No1)
   3-hydroxyheptanoyl-[ACP] [cytosol] + 7.80275e-06 prot_P49327 [peroxisome] → (2E)-heptenoyl-[ACP] [cytosol] + H2O [cytosol]

5510. (No1) (HMR_2235No1)
   (2E)-heptenoyl-[ACP] [cytosol] + H+ [cytosol] + NADPH [cytosol] + 7.80275e-06 prot_P49327 [peroxisome] → heptanoyl-[ACP] [cytosol] + NADP+ [cytosol]

5511. (No1) (HMR_2236No1)
   heptanoyl-[ACP] [cytosol] + malonyl-[ACP] [cytosol] + 7.80275e-06 prot_P49327 [peroxisome] → [ACP] [cytosol] + 3-oxononanoyl-[ACP] [cytosol] + CO2 [cytosol]

5512. (No1) (HMR_2237No1)
   3-oxononanoyl-[ACP] [cytosol] + H+ [cytosol] + NADPH [cytosol] + 7.80275e-06 prot_P49327 [peroxisome] → 3-hydroxynonanoyl-[ACP] [cytosol] + NADP+ [cytosol]

5513. (No1) (HMR_2238No1)
   3-hydroxynonanoyl-[ACP] [cytosol] + 7.80275e-06 prot_P49327 [peroxisome] → (2E)-nonenoyl-[ACP] [cytosol] + H2O [cytosol]

5514. (No1) (HMR_2239No1)
   (2E)-nonenoyl-[ACP] [cytosol] + H+ [cytosol] + NADPH [cytosol] + 7.80275e-06 prot_P49327 [peroxisome] → NADP+ [cytosol] + nonanoyl-[ACP] [cytosol]

5515. (No1) (HMR_2240No1)
   malonyl-[ACP] [cytosol] + nonanoyl-[ACP] [cytosol] + 7.80275e-06 prot_P49327 [peroxisome] → [ACP] [cytosol] + 3-oxoundecanoyl-[ACP] [cytosol] + CO2 [cytosol]

5516. (No1) (HMR_2241No1)
   3-oxoundecanoyl-[ACP] [cytosol] + H+ [cytosol] + NADPH [cytosol] + 7.80275e-06 prot_P49327 [peroxisome] → 3-hydroxyundecanoyl-[ACP] [cytosol] + NADP+ [cytosol]

5517. (No1) (HMR_2242No1)
   3-hydroxyundecanoyl-[ACP] [cytosol] + 7.80275e-06 prot_P49327 [peroxisome] → (2E)-undecenoyl-[ACP] [cytosol] + H2O [cytosol]

5518. (No1) (HMR_2243No1)
   (2E)-undecenoyl-[ACP] [cytosol] + H+ [cytosol] + NADPH [cytosol] + 7.80275e-06 prot_P49327 [peroxisome] → NADP+ [cytosol] + undecanoyl-[ACP] [cytosol]

5519. (No1) (HMR_2244No1)
   malonyl-[ACP] [cytosol] + undecanoyl-[ACP] [cytosol] + 7.80275e-06 prot_P49327 [peroxisome] → [ACP] [cytosol] + 3-oxotridecanoyl-[ACP] [cytosol] + CO2 [cytosol]

5520. (No1) (HMR_2245No1)
   3-oxotridecanoyl-[ACP] [cytosol] + H+ [cytosol] + NADPH [cytosol] + 7.80275e-06 prot_P49327 [peroxisome] → 3-hydroxytridecanoyl-[ACP] [cytosol] + NADP+ [cytosol]

5521. (No1) (HMR_2246No1)
   3-hydroxytridecanoyl-[ACP] [cytosol] + 7.80275e-06 prot_P49327 [peroxisome] → (2E)-tridecenoyl-[ACP] [cytosol] + H2O [cytosol]

5522. (No1) (HMR_2247No1)
   (2E)-tridecenoyl-[ACP] [cytosol] + H+ [cytosol] + NADPH [cytosol] + 7.80275e-06 prot_P49327 [peroxisome] → NADP+ [cytosol] + tridecanoyl-[ACP] [cytosol]

5523. (No1) (HMR_2249No1)
   malonyl-[ACP] [cytosol] + tridecanoyl-[ACP] [cytosol] + 7.80275e-06 prot_P49327 [peroxisome] → [ACP] [cytosol] + 3-oxopentadecanoyl-[ACP] [cytosol] + CO2 [cytosol]

5524. (No1) (HMR_2250No1)
   3-oxopentadecanoyl-[ACP] [cytosol] + H+ [cytosol] + NADPH [cytosol] + 7.80275e-06 prot_P49327 [peroxisome] → 3-hydroxypentadecanoyl-[ACP] [cytosol] + NADP+ [cytosol]

5525. (No1) (HMR_2251No1)
   3-hydroxypentadecanoyl-[ACP] [cytosol] + 7.80275e-06 prot_P49327 [peroxisome] → (2E)-pentadecenoyl-[ACP] [cytosol] + H2O [cytosol]

5526. (No1) (HMR_2252No1)
   (2E)-pentadecenoyl-[ACP] [cytosol] + H+ [cytosol] + NADPH [cytosol] + 7.80275e-06 prot_P49327 [peroxisome] → NADP+ [cytosol] + pentadecanoyl-[ACP] [cytosol]

5527. (No1) (HMR_2254No1)
   malonyl-[ACP] [cytosol] + pentadecanoyl-[ACP] [cytosol] + 7.80275e-06 prot_P49327 [peroxisome] → [ACP] [cytosol] + 3-oxoheptadecanoyl-[ACP] [cytosol] + CO2 [cytosol]

5528. (No1) (HMR_2255No1)
   3-oxoheptadecanoyl-[ACP] [cytosol] + H+ [cytosol] + NADPH [cytosol] + 7.80275e-06 prot_P49327 [peroxisome] → 3-hydroxyheptadecanoyl-[ACP] [cytosol] + NADP+ [cytosol]

5529. (No1) (HMR_2256No1)
   3-hydroxyheptadecanoyl-[ACP] [cytosol] + 7.80275e-06 prot_P49327 [peroxisome] → (2E)-heptadecenoyl-[ACP] [cytosol] + H2O [cytosol]

5530. (No1) (HMR_2257No1)
   (2E)-heptadecenoyl-[ACP] [cytosol] + H+ [cytosol] + NADPH [cytosol] + 7.80275e-06 prot_P49327 [peroxisome] → heptadecanoyl-[ACP] [cytosol] + NADP+ [cytosol]

5531. (No1) (HMR_2153No1)
   acetoacetyl-[ACP] [cytosol] + H+ [cytosol] + NADPH [cytosol] + 7.80275e-06 prot_P49327 [peroxisome] → (R)-3-hydroxybutanoyl-[ACP] [cytosol] + NADP+ [cytosol]

5532. (No1) (HMR_2154No1)
   (R)-3-hydroxybutanoyl-[ACP] [cytosol] + 7.80275e-06 prot_P49327 [peroxisome] → but-2-enoyl-[ACP] [cytosol] + H2O [cytosol]

5533. (No2) (HMR_2152No2)
   pmet_HMR_2152 [cytosol] + 7.80275e-06 prot_P49327 [peroxisome] → [ACP] [cytosol] + acetoacetyl-[ACP] [cytosol] + CO2 [cytosol]

5534. (No1) (HMR_2155No1)
   8.76271e-05 prot_Q9BY49 [peroxisome] + pmet_HMR_2155 [cytosol] → butyryl-[ACP] [cytosol] + NADP+ [cytosol]

5535. (No2) (HMR_2155No2)
   0.00173611 prot_Q9BV79 [peroxisome] + pmet_HMR_2155 [cytosol] → butyryl-[ACP] [cytosol] + NADP+ [cytosol]

5536. (No3) (HMR_2155No3)
   7.80275e-06 prot_P49327 [peroxisome] + pmet_HMR_2155 [cytosol] → butyryl-[ACP] [cytosol] + NADP+ [cytosol]

5537. (No1) (HMR_2156No1)
   5.04134e-07 prot_Q9NWU1 [peroxisome] + pmet_HMR_2156 [cytosol] → [ACP] [cytosol] + 3-oxohexanoyl-[ACP] [cytosol] + CO2 [cytosol]

5538. (No1) (HMR_2157No1)
   3-oxohexanoyl-[ACP] [cytosol] + H+ [cytosol] + NADPH [cytosol] + 7.80275e-06 prot_P49327 [peroxisome] → D-3-hydroxyhexanoyl-[ACP] [cytosol] + NADP+ [cytosol]

5539. (No1) (HMR_2158No1)
   D-3-hydroxyhexanoyl-[ACP] [cytosol] + 7.80275e-06 prot_P49327 [peroxisome] → (2E)-hexenoyl-[ACP] [cytosol] + H2O [cytosol]

5540. (No1) (HMR_2159No1)
   (2E)-hexenoyl-[ACP] [cytosol] + H+ [cytosol] + NADPH [cytosol] + 7.80275e-06 prot_P49327 [peroxisome] → hexanoyl-[ACP] [cytosol] + NADP+ [cytosol]

5541. (No2) (HMR_2156No2)
   7.80275e-06 prot_P49327 [peroxisome] + pmet_HMR_2156 [cytosol] → [ACP] [cytosol] + 3-oxohexanoyl-[ACP] [cytosol] + CO2 [cytosol]

5542. (No1) (HMR_2160No1)
   5.04134e-07 prot_Q9NWU1 [peroxisome] + pmet_HMR_2160 [cytosol] → [ACP] [cytosol] + 3-oxooctanoyl-[ACP] [cytosol] + CO2 [cytosol]

5543. (No1) (HMR_2161No1)
   3-oxooctanoyl-[ACP] [cytosol] + H+ [cytosol] + NADPH [cytosol] + 7.80275e-06 prot_P49327 [peroxisome] → (R)-3-hydroxyoctanoyl-[ACP] [cytosol] + NADP+ [cytosol]

5544. (No1) (HMR_2162No1)
   (R)-3-hydroxyoctanoyl-[ACP] [cytosol] + 7.80275e-06 prot_P49327 [peroxisome] → (2E)-octenoyl-[ACP] [cytosol] + H2O [cytosol]

5545. (No1) (HMR_2163No1)
   (2E)-octenoyl-[ACP] [cytosol] + H+ [cytosol] + NADPH [cytosol] + 7.80275e-06 prot_P49327 [peroxisome] → NADP+ [cytosol] + octanoyl-[ACP] [cytosol]

5546. (No1) (HMR_6402No1)
   apoA1 [cytosol] + octanoyl-[ACP] [cytosol] + 0.00138889 prot_A6NK58 [peroxisome] → [ACP] [cytosol] + N6-(octanoyl)lysine [cytosol]

5547. (No2) (HMR_2160No2)
   7.80275e-06 prot_P49327 [peroxisome] + pmet_HMR_2160 [cytosol] → [ACP] [cytosol] + 3-oxooctanoyl-[ACP] [cytosol] + CO2 [cytosol]

5548. (No1) (HMR_2164No1)
   5.04134e-07 prot_Q9NWU1 [peroxisome] + pmet_HMR_2164 [cytosol] → [ACP] [cytosol] + 3-oxodecanoyl-[ACP] [cytosol] + CO2 [cytosol]

5549. (No1) (HMR_2165No1)
   3-oxodecanoyl-[ACP] [cytosol] + H+ [cytosol] + NADPH [cytosol] + 7.80275e-06 prot_P49327 [peroxisome] → (R)-3-hydroxydecanoyl-[ACP] [cytosol] + NADP+ [cytosol]

5550. (No1) (HMR_2166No1)
   (R)-3-hydroxydecanoyl-[ACP] [cytosol] + 7.80275e-06 prot_P49327 [peroxisome] → (2E)-decenoyl-[ACP] [cytosol] + H2O [cytosol]

5551. (No1) (HMR_2167No1)
   (2E)-decenoyl-[ACP] [cytosol] + H+ [cytosol] + NADPH [cytosol] + 7.80275e-06 prot_P49327 [peroxisome] → decanoyl-[ACP] [cytosol] + NADP+ [cytosol]

5552. (No2) (HMR_2164No2)
   7.80275e-06 prot_P49327 [peroxisome] + pmet_HMR_2164 [cytosol] → [ACP] [cytosol] + 3-oxodecanoyl-[ACP] [cytosol] + CO2 [cytosol]

5553. (No1) (HMR_2168No1)
   5.04134e-07 prot_Q9NWU1 [peroxisome] + pmet_HMR_2168 [cytosol] → [ACP] [cytosol] + 3-oxododecanoyl-[ACP] [cytosol] + CO2 [cytosol]

5554. (No1) (HMR_2169No1)
   3-oxododecanoyl-[ACP] [cytosol] + H+ [cytosol] + NADPH [cytosol] + 7.80275e-06 prot_P49327 [peroxisome] → D-3-hydroxydodecanoyl-[ACP] [cytosol] + NADP+ [cytosol]

5555. (No1) (HMR_2170No1)
   D-3-hydroxydodecanoyl-[ACP] [cytosol] + 7.80275e-06 prot_P49327 [peroxisome] → (2E)-dodecenoyl-[ACP] [cytosol] + H2O [cytosol]

5556. (No1) (HMR_2171No1)
   (2E)-dodecenoyl-[ACP] [cytosol] + H+ [cytosol] + NADPH [cytosol] + 7.80275e-06 prot_P49327 [peroxisome] → dodecanoyl-[ACP] [cytosol] + NADP+ [cytosol]

5557. (No2) (HMR_2168No2)
   7.80275e-06 prot_P49327 [peroxisome] + pmet_HMR_2168 [cytosol] → [ACP] [cytosol] + 3-oxododecanoyl-[ACP] [cytosol] + CO2 [cytosol]

5558. (No1) (HMR_2173No1)
   5.04134e-07 prot_Q9NWU1 [peroxisome] + pmet_HMR_2173 [cytosol] → [ACP] [cytosol] + 3-oxotetradecanoyl-[ACP] [cytosol] + CO2 [cytosol]

5559. (No1) (HMR_2174No1)
   3-oxotetradecanoyl-[ACP] [cytosol] + H+ [cytosol] + NADPH [cytosol] + 7.80275e-06 prot_P49327 [peroxisome] → HMA [cytosol] + NADP+ [cytosol]

5560. (No1) (HMR_2175No1)
   HMA [cytosol] + 7.80275e-06 prot_P49327 [peroxisome] → (2E)-tetradecenoyl-[ACP] [cytosol] + H2O [cytosol]

5561. (No1) (HMR_2176No1)
   (2E)-tetradecenoyl-[ACP] [cytosol] + H+ [cytosol] + NADPH [cytosol] + 7.80275e-06 prot_P49327 [peroxisome] → NADP+ [cytosol] + tetradecanoyl-[ACP] [cytosol]

5562. (No2) (HMR_2173No2)
   7.80275e-06 prot_P49327 [peroxisome] + pmet_HMR_2173 [cytosol] → [ACP] [cytosol] + 3-oxotetradecanoyl-[ACP] [cytosol] + CO2 [cytosol]

5563. (No1) (HMR_2178No1)
   5.04134e-07 prot_Q9NWU1 [peroxisome] + pmet_HMR_2178 [cytosol] → [ACP] [cytosol] + 3-oxohexadecanoyl-[ACP] [cytosol] + CO2 [cytosol]

5564. (No1) (HMR_2179No1)
   3-oxohexadecanoyl-[ACP] [cytosol] + H+ [cytosol] + NADPH [cytosol] + 7.80275e-06 prot_P49327 [peroxisome] → (R)-3-hydroxypalmitoyl-[ACP] [cytosol] + NADP+ [cytosol]

5565. (No1) (HMR_2180No1)
   (R)-3-hydroxypalmitoyl-[ACP] [cytosol] + 7.80275e-06 prot_P49327 [peroxisome] → (2E)-hexadecenoyl-[ACP] [cytosol] + H2O [cytosol]

5566. (No1) (HMR_2181No1)
   (2E)-hexadecenoyl-[ACP] [cytosol] + H+ [cytosol] + NADPH [cytosol] + 7.80275e-06 prot_P49327 [peroxisome] → hexadecanoyl-[ACP] [cytosol] + NADP+ [cytosol]

5567. (No2) (HMR_2178No2)
   7.80275e-06 prot_P49327 [peroxisome] + pmet_HMR_2178 [cytosol] → [ACP] [cytosol] + 3-oxohexadecanoyl-[ACP] [cytosol] + CO2 [cytosol]

5568. (No1) (HMR_2305No1)
   0.000102881 prot_Q9NYP7 [peroxisome] + pmet_HMR_2305 [cytosol] → 3-oxo-11-cis-eicosenoyl-CoA [cytosol] + CO2 [cytosol] + CoA [cytosol]

5569. (No1) (HMR_2307No1)
   3-oxo-11-cis-eicosenoyl-CoA [cytosol] + H+ [cytosol] + NADPH [cytosol] + 4.78927e-05 prot_Q53GQ0 [peroxisome] → 3(S)-hydroxy-11-cis-eicosenoyl-CoA [cytosol] + NADP+ [cytosol]

5570. (No2) (HMR_2305No2)
   0.000102881 prot_Q9BW60 [peroxisome] + pmet_HMR_2305 [cytosol] → 3-oxo-11-cis-eicosenoyl-CoA [cytosol] + CO2 [cytosol] + CoA [cytosol]

5571. (No3) (HMR_2305No3)
   0.000102881 prot_Q9GZR5 [peroxisome] + pmet_HMR_2305 [cytosol] → 3-oxo-11-cis-eicosenoyl-CoA [cytosol] + CO2 [cytosol] + CoA [cytosol]

5572. (No4) (HMR_2305No4)
   0.000102881 prot_Q9HB03 [peroxisome] + pmet_HMR_2305 [cytosol] → 3-oxo-11-cis-eicosenoyl-CoA [cytosol] + CO2 [cytosol] + CoA [cytosol]

5573. (No5) (HMR_2305No5)
   0.000102881 prot_A1L3X0 [peroxisome] + pmet_HMR_2305 [cytosol] → 3-oxo-11-cis-eicosenoyl-CoA [cytosol] + CO2 [cytosol] + CoA [cytosol]

5574. (No6) (HMR_2305No6)
   0.000102881 prot_Q9H5J4 [peroxisome] + pmet_HMR_2305 [cytosol] → 3-oxo-11-cis-eicosenoyl-CoA [cytosol] + CO2 [cytosol] + CoA [cytosol]

5575. (No1) (HMR_2309No1)
   pmet_HMR_2309 [cytosol] + 6.61376e-11 prot_Q9P035 [peroxisome] → H2O [cytosol] + trans,cis-2,11-eicosadienoyl-CoA [cytosol]

5576. (No2) (HMR_2309No2)
   pmet_HMR_2309 [cytosol] + 6.61376e-11 prot_Q9BW72 [peroxisome] → H2O [cytosol] + trans,cis-2,11-eicosadienoyl-CoA [cytosol]

5577. (No3) (HMR_2309No3)
   6.61376e-11 prot_B0YJ81 [peroxisome] + pmet_HMR_2309 [cytosol] → H2O [cytosol] + trans,cis-2,11-eicosadienoyl-CoA [cytosol]

5578. (No4) (HMR_2309No4)
   pmet_HMR_2309 [cytosol] + 6.61376e-11 prot_Q5VWC8 [peroxisome] → H2O [cytosol] + trans,cis-2,11-eicosadienoyl-CoA [cytosol]

5579. (No5) (HMR_2309No5)
   6.61376e-11 prot_Q6Y1H2 [peroxisome] + pmet_HMR_2309 [cytosol] → H2O [cytosol] + trans,cis-2,11-eicosadienoyl-CoA [cytosol]

5580. (No1) (HMR_2311No1)
   pmet_HMR_2311 [cytosol] + 0.00173611 prot_Q9NZ01 [peroxisome] → (11Z)-eicosenoyl-CoA [cytosol] + NADP+ [cytosol]

5581. (No2) (HMR_2311No2)
   pmet_HMR_2311 [cytosol] + 0.00173611 prot_Q5HYJ1 [peroxisome] → (11Z)-eicosenoyl-CoA [cytosol] + NADP+ [cytosol]

5582. (No1) (HMR_2315No1)
   0.000102881 prot_Q9NYP7 [peroxisome] + pmet_HMR_2315 [cytosol] → 3-oxo-13cis-docosenoyl-CoA [cytosol] + CO2 [cytosol] + CoA [cytosol]

5583. (No1) (HMR_2317No1)
   3-oxo-13cis-docosenoyl-CoA [cytosol] + H+ [cytosol] + NADPH [cytosol] + 4.78927e-05 prot_Q53GQ0 [peroxisome] → 3(S)-hydroxy-13-cis-docosenoyl-CoA [cytosol] + NADP+ [cytosol]

5584. (No2) (HMR_2315No2)
   0.000102881 prot_Q9BW60 [peroxisome] + pmet_HMR_2315 [cytosol] → 3-oxo-13cis-docosenoyl-CoA [cytosol] + CO2 [cytosol] + CoA [cytosol]

5585. (No3) (HMR_2315No3)
   0.000102881 prot_Q9GZR5 [peroxisome] + pmet_HMR_2315 [cytosol] → 3-oxo-13cis-docosenoyl-CoA [cytosol] + CO2 [cytosol] + CoA [cytosol]

5586. (No4) (HMR_2315No4)
   0.000102881 prot_Q9HB03 [peroxisome] + pmet_HMR_2315 [cytosol] → 3-oxo-13cis-docosenoyl-CoA [cytosol] + CO2 [cytosol] + CoA [cytosol]

5587. (No5) (HMR_2315No5)
   0.000102881 prot_A1L3X0 [peroxisome] + pmet_HMR_2315 [cytosol] → 3-oxo-13cis-docosenoyl-CoA [cytosol] + CO2 [cytosol] + CoA [cytosol]

5588. (No6) (HMR_2315No6)
   0.000102881 prot_Q9H5J4 [peroxisome] + pmet_HMR_2315 [cytosol] → 3-oxo-13cis-docosenoyl-CoA [cytosol] + CO2 [cytosol] + CoA [cytosol]

5589. (No1) (HMR_2319No1)
   6.61376e-11 prot_Q9P035 [peroxisome] + pmet_HMR_2319 [cytosol] → H2O [cytosol] + trans,cis-2,13-docosadienoyl-CoA [cytosol]

5590. (No2) (HMR_2319No2)
   6.61376e-11 prot_Q9BW72 [peroxisome] + pmet_HMR_2319 [cytosol] → H2O [cytosol] + trans,cis-2,13-docosadienoyl-CoA [cytosol]

5591. (No3) (HMR_2319No3)
   6.61376e-11 prot_B0YJ81 [peroxisome] + pmet_HMR_2319 [cytosol] → H2O [cytosol] + trans,cis-2,13-docosadienoyl-CoA [cytosol]

5592. (No4) (HMR_2319No4)
   6.61376e-11 prot_Q5VWC8 [peroxisome] + pmet_HMR_2319 [cytosol] → H2O [cytosol] + trans,cis-2,13-docosadienoyl-CoA [cytosol]

5593. (No5) (HMR_2319No5)
   6.61376e-11 prot_Q6Y1H2 [peroxisome] + pmet_HMR_2319 [cytosol] → H2O [cytosol] + trans,cis-2,13-docosadienoyl-CoA [cytosol]

5594. (No1) (HMR_2321No1)
   0.00173611 prot_Q9NZ01 [peroxisome] + pmet_HMR_2321 [cytosol] → (13Z)-docosenoyl-CoA [cytosol] + NADP+ [cytosol]

5595. (No2) (HMR_2321No2)
   0.00173611 prot_Q5HYJ1 [peroxisome] + pmet_HMR_2321 [cytosol] → (13Z)-docosenoyl-CoA [cytosol] + NADP+ [cytosol]

5596. (No1) (HMR_2324No1)
   0.000102881 prot_Q9NYP7 [peroxisome] + pmet_HMR_2324 [cytosol] → 3-oxo-cis-15-tetracosaenoyl-CoA [cytosol] + CO2 [cytosol] + CoA [cytosol]

5597. (No1) (HMR_2326No1)
   3-oxo-cis-15-tetracosaenoyl-CoA [cytosol] + H+ [cytosol] + NADPH [cytosol] + 4.78927e-05 prot_Q53GQ0 [peroxisome] → 3(S)-hydroxy-cis-15-tetracosaenoyl-CoA [cytosol] + NADP+ [cytosol]

5598. (No2) (HMR_2324No2)
   0.000102881 prot_Q9BW60 [peroxisome] + pmet_HMR_2324 [cytosol] → 3-oxo-cis-15-tetracosaenoyl-CoA [cytosol] + CO2 [cytosol] + CoA [cytosol]

5599. (No3) (HMR_2324No3)
   0.000102881 prot_Q9GZR5 [peroxisome] + pmet_HMR_2324 [cytosol] → 3-oxo-cis-15-tetracosaenoyl-CoA [cytosol] + CO2 [cytosol] + CoA [cytosol]

5600. (No4) (HMR_2324No4)
   0.000102881 prot_Q9HB03 [peroxisome] + pmet_HMR_2324 [cytosol] → 3-oxo-cis-15-tetracosaenoyl-CoA [cytosol] + CO2 [cytosol] + CoA [cytosol]

5601. (No5) (HMR_2324No5)
   0.000102881 prot_A1L3X0 [peroxisome] + pmet_HMR_2324 [cytosol] → 3-oxo-cis-15-tetracosaenoyl-CoA [cytosol] + CO2 [cytosol] + CoA [cytosol]

5602. (No6) (HMR_2324No6)
   0.000102881 prot_Q9H5J4 [peroxisome] + pmet_HMR_2324 [cytosol] → 3-oxo-cis-15-tetracosaenoyl-CoA [cytosol] + CO2 [cytosol] + CoA [cytosol]

5603. (No1) (HMR_2328No1)
   6.61376e-11 prot_Q9P035 [peroxisome] + pmet_HMR_2328 [cytosol] → H2O [cytosol] + trans,cis-2,15-tetracosadienoyl-CoA [cytosol]

5604. (No2) (HMR_2328No2)
   6.61376e-11 prot_Q9BW72 [peroxisome] + pmet_HMR_2328 [cytosol] → H2O [cytosol] + trans,cis-2,15-tetracosadienoyl-CoA [cytosol]

5605. (No3) (HMR_2328No3)
   6.61376e-11 prot_B0YJ81 [peroxisome] + pmet_HMR_2328 [cytosol] → H2O [cytosol] + trans,cis-2,15-tetracosadienoyl-CoA [cytosol]

5606. (No4) (HMR_2328No4)
   6.61376e-11 prot_Q5VWC8 [peroxisome] + pmet_HMR_2328 [cytosol] → H2O [cytosol] + trans,cis-2,15-tetracosadienoyl-CoA [cytosol]

5607. (No5) (HMR_2328No5)
   6.61376e-11 prot_Q6Y1H2 [peroxisome] + pmet_HMR_2328 [cytosol] → H2O [cytosol] + trans,cis-2,15-tetracosadienoyl-CoA [cytosol]

5608. (No1) (HMR_2330No1)
   0.00173611 prot_Q9NZ01 [peroxisome] + pmet_HMR_2330 [cytosol] → (15Z)-tetracosenoyl-CoA [cytosol] + NADP+ [cytosol]

5609. (No2) (HMR_2330No2)
   0.00173611 prot_Q5HYJ1 [peroxisome] + pmet_HMR_2330 [cytosol] → (15Z)-tetracosenoyl-CoA [cytosol] + NADP+ [cytosol]

5610. (No1) (HMR_2332No1)
   0.000102881 prot_Q9NYP7 [peroxisome] + pmet_HMR_2332 [cytosol] → 3-oxo-hexacosenoyl-CoA [cytosol] + CO2 [cytosol] + CoA [cytosol]

5611. (No1) (HMR_2334No1)
   3-oxo-hexacosenoyl-CoA [cytosol] + H+ [cytosol] + NADPH [cytosol] + 4.78927e-05 prot_Q53GQ0 [peroxisome] → 3(S)-hydroxy-hexacosenoyl-CoA [cytosol] + NADP+ [cytosol]

5612. (No2) (HMR_2332No2)
   0.000102881 prot_Q9BW60 [peroxisome] + pmet_HMR_2332 [cytosol] → 3-oxo-hexacosenoyl-CoA [cytosol] + CO2 [cytosol] + CoA [cytosol]

5613. (No3) (HMR_2332No3)
   0.000102881 prot_Q9GZR5 [peroxisome] + pmet_HMR_2332 [cytosol] → 3-oxo-hexacosenoyl-CoA [cytosol] + CO2 [cytosol] + CoA [cytosol]

5614. (No4) (HMR_2332No4)
   0.000102881 prot_Q9HB03 [peroxisome] + pmet_HMR_2332 [cytosol] → 3-oxo-hexacosenoyl-CoA [cytosol] + CO2 [cytosol] + CoA [cytosol]

5615. (No5) (HMR_2332No5)
   0.000102881 prot_A1L3X0 [peroxisome] + pmet_HMR_2332 [cytosol] → 3-oxo-hexacosenoyl-CoA [cytosol] + CO2 [cytosol] + CoA [cytosol]

5616. (No6) (HMR_2332No6)
   0.000102881 prot_Q9H5J4 [peroxisome] + pmet_HMR_2332 [cytosol] → 3-oxo-hexacosenoyl-CoA [cytosol] + CO2 [cytosol] + CoA [cytosol]

5617. (No1) (HMR_2336No1)
   6.61376e-11 prot_Q9P035 [peroxisome] + pmet_HMR_2336 [cytosol] → H2O [cytosol] + trans,cis-2,17-hexacosadienoyl-CoA [cytosol]

5618. (No2) (HMR_2336No2)
   6.61376e-11 prot_Q9BW72 [peroxisome] + pmet_HMR_2336 [cytosol] → H2O [cytosol] + trans,cis-2,17-hexacosadienoyl-CoA [cytosol]

5619. (No3) (HMR_2336No3)
   6.61376e-11 prot_B0YJ81 [peroxisome] + pmet_HMR_2336 [cytosol] → H2O [cytosol] + trans,cis-2,17-hexacosadienoyl-CoA [cytosol]

5620. (No4) (HMR_2336No4)
   6.61376e-11 prot_Q5VWC8 [peroxisome] + pmet_HMR_2336 [cytosol] → H2O [cytosol] + trans,cis-2,17-hexacosadienoyl-CoA [cytosol]

5621. (No5) (HMR_2336No5)
   6.61376e-11 prot_Q6Y1H2 [peroxisome] + pmet_HMR_2336 [cytosol] → H2O [cytosol] + trans,cis-2,17-hexacosadienoyl-CoA [cytosol]

5622. (No1) (HMR_2338No1)
   0.00173611 prot_Q9NZ01 [peroxisome] + pmet_HMR_2338 [cytosol] → hexacosenoyl-CoA [cytosol] + NADP+ [cytosol]

5623. (No2) (HMR_2338No2)
   0.00173611 prot_Q5HYJ1 [peroxisome] + pmet_HMR_2338 [cytosol] → hexacosenoyl-CoA [cytosol] + NADP+ [cytosol]

5624. (No1) (HMR_2342No1)
   0.000102881 prot_Q9NYP7 [peroxisome] + pmet_HMR_2342 [cytosol] → 3-oxo-13-cis-eicosenoyl-CoA [cytosol] + CO2 [cytosol] + CoA [cytosol]

5625. (No1) (HMR_2343No1)
   3-oxo-13-cis-eicosenoyl-CoA [cytosol] + H+ [cytosol] + NADPH [cytosol] + 4.78927e-05 prot_Q53GQ0 [peroxisome] → 3(S)-hydroxy-13-cis-eicosenoyl-CoA [cytosol] + NADP+ [cytosol]

5626. (No2) (HMR_2342No2)
   0.000102881 prot_Q9BW60 [peroxisome] + pmet_HMR_2342 [cytosol] → 3-oxo-13-cis-eicosenoyl-CoA [cytosol] + CO2 [cytosol] + CoA [cytosol]

5627. (No3) (HMR_2342No3)
   0.000102881 prot_Q9GZR5 [peroxisome] + pmet_HMR_2342 [cytosol] → 3-oxo-13-cis-eicosenoyl-CoA [cytosol] + CO2 [cytosol] + CoA [cytosol]

5628. (No4) (HMR_2342No4)
   0.000102881 prot_Q9HB03 [peroxisome] + pmet_HMR_2342 [cytosol] → 3-oxo-13-cis-eicosenoyl-CoA [cytosol] + CO2 [cytosol] + CoA [cytosol]

5629. (No5) (HMR_2342No5)
   0.000102881 prot_A1L3X0 [peroxisome] + pmet_HMR_2342 [cytosol] → 3-oxo-13-cis-eicosenoyl-CoA [cytosol] + CO2 [cytosol] + CoA [cytosol]

5630. (No6) (HMR_2342No6)
   0.000102881 prot_Q9H5J4 [peroxisome] + pmet_HMR_2342 [cytosol] → 3-oxo-13-cis-eicosenoyl-CoA [cytosol] + CO2 [cytosol] + CoA [cytosol]

5631. (No1) (HMR_2344No1)
   6.61376e-11 prot_Q9P035 [peroxisome] + pmet_HMR_2344 [cytosol] → H2O [cytosol] + trans,cis-2,13-eicosadienoyl-CoA [cytosol]

5632. (No2) (HMR_2344No2)
   6.61376e-11 prot_Q9BW72 [peroxisome] + pmet_HMR_2344 [cytosol] → H2O [cytosol] + trans,cis-2,13-eicosadienoyl-CoA [cytosol]

5633. (No3) (HMR_2344No3)
   6.61376e-11 prot_B0YJ81 [peroxisome] + pmet_HMR_2344 [cytosol] → H2O [cytosol] + trans,cis-2,13-eicosadienoyl-CoA [cytosol]

5634. (No4) (HMR_2344No4)
   6.61376e-11 prot_Q5VWC8 [peroxisome] + pmet_HMR_2344 [cytosol] → H2O [cytosol] + trans,cis-2,13-eicosadienoyl-CoA [cytosol]

5635. (No5) (HMR_2344No5)
   6.61376e-11 prot_Q6Y1H2 [peroxisome] + pmet_HMR_2344 [cytosol] → H2O [cytosol] + trans,cis-2,13-eicosadienoyl-CoA [cytosol]

5636. (No1) (HMR_2345No1)
   0.00173611 prot_Q9NZ01 [peroxisome] + pmet_HMR_2345 [cytosol] → (13Z)-eicosenoyl-CoA [cytosol] + NADP+ [cytosol]